pyruvate fermentation to butanol II (engineered) in an organism or community that the file does not name
Subsystem of BPE_RA10 (Devlin-Moyer/macaw), a genome-scale metabolic model of an organism or community that the file does not name. It holds 3 reactions and 5 genes.

- NAD+ + (S)-3-hydroxybutanoyl-CoA ⇌ acetoacetyl-CoA + NADH + H+ in the system. (S)-3-hydroxybutyryl-CoA dehydrogenase;hydroxybutyryl-coA dehydrogenase;(S)-3-hydroxybutanoyl-CoA dehydrogeanse (EC 1.1.1.35), encoded by BP0217.
- 2 acetyl-CoA ⇌ acetoacetyl-CoA + CoA in the system. acetyl-CoA acetyltransferase;acetyl-CoA C-acetyltransferase;acetoacetyl-CoA beta-ketothiolase;acetoacetyl-CoA thiolase (EC 2.3.1.9), encoded by BP0422 or BP0447 or BP2059.
- (S)-3-hydroxybutanoyl-CoA ⇌ crotonyl-CoA + H2O in the system. (S)-3-hydroxybutanoyl-CoA hydro-lyase (crotonoyl-CoA-forming);3-hydroxybutyryl-CoA dehydratase;crotonase;(S)-3-hydroxybutanoyl-CoA hydratase;crotonyl-CoA hydratase (EC 4.2.1.150), encoded by BP0417.

Genes: BP0217, BP0422, BP0447, BP2059, BP0417